Pathway: Pinene, camphor and geraniol degradation - Mycobacterium tuberculosis CCDC5180
KEGG pathway mtl00907
Organism: Mycobacterium tuberculosis CCDC5180 (Prokaryotes > Bacteria > Actinomycetota > Mycobacterium)
Genes are placed on KEGG's reference pathway by orthology. The organism may not use every step.
Class: Metabolism > Metabolism of terpenoids and polyketides

Reactions
7-Methyl-3-oxo-6-octenoyl-CoA => 5-Methylhex-4-enoyl-CoA. 7-Methyl-3-oxo-6-octenoyl-CoA + CoA <=> 5-Methylhex-4-enoyl-CoA + Acetyl-CoA (R08091, EC 2.3.1.16). Catalysed by acetyl-CoA acyltransferase: CCDC5180_2529.
(2E)-5-Methylhexa-2,4-dienoyl-CoA => 3-Hydroxy-5-methylhex-4-enoyl-CoA. (2E)-5-Methylhexa-2,4-dienoyl-CoA + H2O <=> 3-Hydroxy-5-methylhex-4-enoyl-CoA (R08093, EC 4.2.1.17). Catalysed by enoyl-CoA hydratase: CCDC5180_0980, CCDC5180_2263, CCDC5180_1360, CCDC5180_2761; 3-hydroxyacyl-CoA dehydrogenase / enoyl-CoA hydratase / 3-hydroxybutyryl-CoA epimerase: CCDC5180_0788.
3-Hydroxy-5-methylhex-4-enoyl-CoA => 5-Methyl-3-oxo-4-hexenoyl-CoA. 3-Hydroxy-5-methylhex-4-enoyl-CoA + NAD+ <=> 5-Methyl-3-oxo-4-hexenoyl-CoA + NADH + H+ (R08094, EC 1.1.1.35). Catalysed by 3-hydroxyacyl-CoA dehydrogenase / enoyl-CoA hydratase / 3-hydroxybutyryl-CoA epimerase: CCDC5180_0788.
5-Methyl-3-oxo-4-hexenoyl-CoA => 3-Methylcrotonyl-CoA. 5-Methyl-3-oxo-4-hexenoyl-CoA + CoA <=> 3-Methylcrotonyl-CoA + Acetyl-CoA (R08095, EC 2.3.1.16). Catalysed by acetyl-CoA acyltransferase: CCDC5180_2529.
cis-2-Methyl-5-isopropylhexa-2,5-dienoyl-CoA => 3-Hydroxy-2,6-dimethyl-5-methylene-heptanoyl-CoA. cis-2-Methyl-5-isopropylhexa-2,5-dienoyl-CoA + H2O <=> 3-Hydroxy-2,6-dimethyl-5-methylene-heptanoyl-CoA (R06411, EC 4.2.1.17). Catalysed by enoyl-CoA hydratase: CCDC5180_0980, CCDC5180_2263, CCDC5180_1360, CCDC5180_2761; 3-hydroxyacyl-CoA dehydrogenase / enoyl-CoA hydratase / 3-hydroxybutyryl-CoA epimerase: CCDC5180_0788.
trans-2-Methyl-5-isopropylhexa-2,5-dienoyl-CoA => 3-Hydroxy-2,6-dimethyl-5-methylene-heptanoyl-CoA. trans-2-Methyl-5-isopropylhexa-2,5-dienoyl-CoA + H2O <=> 3-Hydroxy-2,6-dimethyl-5-methylene-heptanoyl-CoA (R06412, EC 4.2.1.17). Catalysed by enoyl-CoA hydratase: CCDC5180_0980, CCDC5180_2263, CCDC5180_1360, CCDC5180_2761; 3-hydroxyacyl-CoA dehydrogenase / enoyl-CoA hydratase / 3-hydroxybutyryl-CoA epimerase: CCDC5180_0788.
Links (R)-(+)-Citronellal and Citronellate. (R)-(+)-Citronellal + NAD+ + H2O <=> Citronellate + NADH + H+ (R08087, EC 1.2.1.-). Catalysed by citronellol/citronellal dehydrogenase: CCDC5180_2937.
Links (S)-(-)-Citronellal and Citronellate. (S)-(-)-Citronellal + NAD+ + H2O <=> Citronellate + NADH + H+ (R08096, EC 1.2.1.-). Catalysed by citronellol/citronellal dehydrogenase: CCDC5180_2937.
Links beta-Citronellol and (R)-(+)-Citronellal. beta-Citronellol + NAD+ <=> (R)-(+)-Citronellal + NADH + H+ (R10125, EC 1.1.1.-). Catalysed by citronellol/citronellal dehydrogenase: CCDC5180_2937.
Links (-)-Citronellol and (S)-(-)-Citronellal. (-)-Citronellol + NAD+ <=> (S)-(-)-Citronellal + NADH + H+ (R10126, EC 1.1.1.-). Catalysed by citronellol/citronellal dehydrogenase: CCDC5180_2937.
